Aromatic Compounds Degradation, B Ketoadipate pathway in Burkholderia gladioli
Subsystem of Burkholderia.gladioli_5_model (LanCong07/maize), a genome-scale metabolic model of Burkholderia gladioli. It holds 9 reactions and 2 genes.
The model file names no subsystems; reactions are grouped by the subsystem or pathway that their identifiers have in BiGG, VMH, KEGG or MetaCyc, so a group may be only a fragment of its pathway.

reaction | equation | compartment | EC | gene rule | PMID
Dehydroshikimate dehydratase | 3-Dehydroshikimate → 3,4-Dihydroxybenzoate + H2O | cytosol | 4.2.1.118 | bin1_SPAdes_re_assembly_contigs_fa_86 | -
Protocatechuate 3 4 dioxygenase | 3,4-Dihydroxybenzoate + O2 → Cis,cis-Butadiene-1,2,4-tricarboxylate + 2 H+ | cytosol | 1.13.11.3 | - | -
3 carboxy cis cis muconate cycloisomerase | Cis,cis-Butadiene-1,2,4-tricarboxylate + H+ → 4-Carboxymuconolactone | cytosol | 5.5.1.2 | - | -
Feruloyl coenzyme A synthetase  AMP forming | ATP + CoA + Ferulate → AMP + Feruloyl-CoA + Diphosphate | cytosol | 6.2.1.12, 6.2.1.34 | - | -
Enoyl coa hydratasealdolase | Feruloyl-CoA + H2O → Acetyl-CoA + Vanillin | cytosol | 4.1.2.41 | - | -
VanillinNAD oxidoreductase | H2O + NAD+ + Vanillin → 2 H+ + NADH + Vanillate | cytosol | 1.2.1.67 | bin1_SPAdes_re_assembly_contigs_fa_17 | -
Vanillateoxygen oxidoreductase  demethylating | H+ + NADH + O2 + Vanillate → 3,4-Dihydroxybenzoate + Formaldehyde + H2O + NAD+ | cytosol | 1.14.13.82 | - | -
3-oxoadipate enol-lactone hydrolase | 5-Oxo-4,5-dihydrofuran-2-acetate + H2O → 3-Oxoadipate + H+ | cytosol | 3.1.1.24 | - | -
3-oxoadipate CoA-transferase | 3-Oxoadipate + Succinyl-CoA → 3-Oxoadipyl-CoA + Succinate | cytosol | 2.8.3.6 | - | -